One subsystem of AGORA2 Enterococcus faecium 9830091 5, a genome-scale metabolic model of Enterococcus faecium 9830091 5, version 2.01: 5 reactions and 8 genes.

1. 3-Hydroxy-L-Tyrosine Carboxy-Lyase, EC 4.1.1.28
   L-dopa + H+ → CO2 + Dopamine  (cytosol)
   Genes: 1157433.3.318.peg or 1157433.3.385.peg

2. prephenate dehydrogenase, EC 1.3.1.12
   NAD+ + Prephenate → 3-(4-hydroxyphenyl)pyruvate + CO2 + NADH  (cytosol)
   Genes: 1157433.3.860_15.peg

3. Tyrosine Transaminase, EC 2.6.1.1, 2.6.1.5, 2.6.1.57, 2.6.1.9
   2-Oxoglutarate + L-tyrosine ⇌ 3-(4-hydroxyphenyl)pyruvate + L-glutamate  (cytosol)
   Genes: 1157433.3.1972_21.peg or 1157433.3.2049_21.peg or 1157433.3.2194_21.peg or 1157433.3.2395_21.peg

4. PrephenateNADP+ oxidoreductase(decarboxylating), EC 1.3.1.13
   NADP+ + Prephenate → 3-(4-hydroxyphenyl)pyruvate + CO2 + NADPH  (cytosol)
   Genes: SGG_RS07530

5. L-Tyrosine Carboxy-Lyase, EC 4.1.1.25, 4.1.1.28
   H+ + L-tyrosine → CO2 + Tyramine  (cytosol)
   Genes: 1157433.3.318.peg or 1157433.3.385.peg

Genes: 1157433.3.318.peg, 1157433.3.385.peg, 1157433.3.860_15.peg, SGG_RS07530, 1157433.3.1972_21.peg, 1157433.3.2049_21.peg, 1157433.3.2194_21.peg, 1157433.3.2395_21.peg

Subsystem: Tyrosine metabolism